blankName (saracardoso/Metabolic_Models): Oxidative phosphorylation
Organism: Homo sapiens
10 reactions and 100 genes.

reaction | equation | compartment | EC | gene rule | PMID
MAR03975 | H2O + PPi -> H+ + 2 Pi | endoplasmic reticulum | 3.6.1.1 | LHPP or PPA2 or PRUNE1 or PPA1 | 10542310, 16300924
MAR03977 | H2O + PPi -> H+ + 2 Pi | cytosol | 3.6.1.1 | LHPP or PPA2 or PRUNE1 or PPA1 | 10542310, 16300924
MAR03979 | H2O + PPi -> H+ + 2 Pi | peroxisome | 3.6.1.1 | LHPP or PPA2 or PRUNE1 or PPA1 | 10542310, 16300924 Closed in the default model.
MAR06911 | FADH2 + ubiquinone -> FAD + ubiquinol | mitochondria | 1.5.5.1 | ETFB or ETFA or SDHC or ETFDH | - Closed in the default model.
MAR06912 | H2O + PPi -> H+ + 2 Pi | mitochondria | 3.6.1.1 | LHPP or PPA2 or PRUNE1 or PPA1 | 10542310, 16300924
MAR06916 | ADP [mitochondria] + Pi [mitochondria] + 3 H+ [inner mitochondria] -> ATP [mitochondria] + 2 H+ [mitochondria] + H2O [mitochondria] | several | 3.6.1.3, 3.6.1.5, 3.6.3.1, 3.6.3.10, 3.6.3.14, 3.6.3.8, 3.6.3.9, 3.6.4.3, 3.6.4.4, 3.6.4.6, 3.6.4.12, 3.6.4.13 | ATP5F1D and ATP5F1B and ATP5PB and ATP5F1E and ATP5MC2 and ATP5F1A and ATP5MC3 and ATP5PF and ATP5MJ and ATP5MC1 and ATP5F1C and ATP5MG and ATP5PD and ATP5ME and ATP5MK and MT-ATP6 and MT-ATP8 and ATP5MF and ATP5PO | 2687158
MAR06921 | 5 H+ [mitochondria] + NADH [mitochondria] + ubiquinone [mitochondria] -> NAD+ [mitochondria] + ubiquinol [mitochondria] + 4 H+ [inner mitochondria] | several | 1.6.5.3 | NDUFAB1 and NDUFS1 and NDUFB4 and NDUFB2 and NDUFB7 and NDUFC1 and NDUFS8 and NDUFS7 and NDUFB3 and NDUFA8 and NDUFA1 and NDUFA5 and NDUFA10 and NDUFA2 and NDUFB5 and NDUFA9 and NDUFB10 and NDUFS6 and NDUFB11 and NDUFB9 and NDUFC2 and NDUFS2 and NDUFV3 and NDUFS4 and NDUFB6 and NDUFB8 and NDUFV1 and NDUFS5 and NDUFA3 and NDUFA11 and NDUFV2 and NDUFB1 and NDUFA12 and NDUFA6 and NDUFA13 and COXFA4 and MT-ND6 and MT-ND2 and MT-ND5 and MT-ND3 and MT-ND4 and MT-ND1 and MT-ND4L and NDUFS3 | 8443209
MAR06914 | 4 ferrocytochrome C [mitochondria] + 8 H+ [mitochondria] + O2 [mitochondria] -> 4 ferricytochrome C [mitochondria] + 2 H2O [mitochondria] + 4 H+ [inner mitochondria] | several | 1.9.3.1 | COX6A1 and COX7A2 and COX6B1 and COX7C and COX4I2 and COX4I1 and COX7B and COX5B and COX6A2 and COX6B2 and COX7A1 and COX6C and COX7B2 and COX8A and COX5A and COX8C and MT-CO2 and MT-CO1 and MT-CO3 | 3030416
MAR06918 | 2 ferricytochrome C [mitochondria] + 2 H+ [mitochondria] + ubiquinol [mitochondria] -> 2 ferrocytochrome C [mitochondria] + ubiquinone [mitochondria] + 4 H+ [inner mitochondria] | several | 1.10.2.2 | UQCRC1 and UQCR11 and UQCRC2 and UQCRB and UQCRQ and UQCRFS1 and UQCRH and CYC1 and UQCR10 and MT-CYB | 459885
MAR13081: CYOOm3i | 4 ferrocytochrome C [mitochondria] + 7.92 H+ [mitochondria] + O2 [mitochondria] -> 4 ferricytochrome C [mitochondria] + 1.96 H2O [mitochondria] + 0.02 O2- [mitochondria] + 4 H+ [inner mitochondria] | several | - | COX6A1 and COX7A2 and COX6B1 and COX7C and COX4I2 and COX4I1 and COX7B and COX5B and COX6A2 and COX6B2 and COX7A1 and COX6C and COX7B2 and COX8A and COX5A and COX8C and MT-CO2 and MT-CO1 and MT-CO3 | -